Carotenoid biosynthesis in Flavobacterium psychrophilum (strain JIP02/86 / ATCC 49511)
Subsystem of Path2Models BMID000000141616, a genome-scale metabolic model of Flavobacterium psychrophilum (strain JIP02/86 / ATCC 49511). It holds 21 reactions and 4 genes.
The model assigns no subsystems; reactions are grouped by the KEGG pathway of their KEGG reaction, so a group may be only a fragment of its pathway. Arrows are two-way because the pipeline did not curate directions.

1. alpha-cryptoxanthin,NADH:oxygen 3-oxidoreductase (MNXR60535_i), EC 1.14.13.129
   H2O + lutein + NAD(+) <=> H(+) + NADH(2-) + alpha-cryptoxanthin + dioxygen  (intracellular)
   Genes: FP1451
   KEGG R07851

2. echinenone,NADH:oxygen 3'-oxidoreductase (MNXR60438_i), EC 1.14.13.129
   H2O + 3'-hydroxyechinenone + NAD(+) <=> H(+) + NADH(2-) + echinenone + dioxygen  (intracellular)
   Genes: FP1451
   KEGG R07561

3. echinenone,NADH:oxygen 3-oxidoreductase (MNXR17398_i), EC 1.14.13.129
   H2O + 3-hydroxyechinenone + NAD(+) <=> H(+) + NADH(2-) + echinenone + dioxygen  (intracellular)
   Genes: FP1451
   KEGG R07562

4. canthaxanthin,NADH:oxygen 3-oxidoreductase (MNXR17404_i), EC 1.14.13.129
   H2O + adonirubin + NAD(+) <=> H(+) + NADH(2-) + canthaxanthin + dioxygen  (intracellular)
   Genes: FP1451
   KEGG R07568

5. phoenicoxanthin,NADH:oxygen 3'-oxidoreductase (MNXR17408_i), EC 1.14.13.129
   H2O + astaxanthin + NAD(+) <=> H(+) + NADH(2-) + adonirubin + dioxygen  (intracellular)
   Genes: FP1451
   KEGG R07572

6. 3'-hydroxyechinenone,NADH:oxygen 3-oxidoreductase (MNXR60441_i), EC 1.14.13.129
   H2O + adonixanthin + NAD(+) <=> H(+) + NADH(2-) + 3'-hydroxyechinenone + dioxygen  (intracellular)
   Genes: FP1451
   KEGG R07569

7. 3-hydroxyechinenone,NADH:oxygen 3'-oxidoreductase (MNXR17406_i), EC 1.14.13.129
   H2O + adonixanthin + NAD(+) <=> H(+) + NADH(2-) + dioxygen + 3-hydroxyechinenone  (intracellular)
   Genes: FP1451
   KEGG R07570

8. beta-cryptoxanthin,NADH:oxygen 3'-oxidoreductase (MNXR9392_i), EC 1.14.13.129
   H2O + zeaxanthin + NAD(+) <=> H(+) + NADH(2-) + beta-cryptoxanthin + dioxygen  (intracellular)
   Genes: FP1451
   KEGG R07559

9. beta-carotene,NADH:oxygen 3-oxidoreductase (MNXR9391_i), EC 1.14.13.129
   beta-cryptoxanthin + H2O + NAD(+) <=> H(+) + NADH(2-) + dioxygen + all-trans-beta-carotene  (intracellular)
   Genes: FP1451
   KEGG R07558

10. carotenoid beta-end group lyase (decyclizing) (MNXR15454_i), EC 5.5.1.19
   all-trans-beta-carotene <=> gamma-carotene  (intracellular)
   Genes: FP1447
   KEGG R03824

11. carotenoid beta-end group lyase (decyclizing) (MNXR16029_i), EC 5.5.1.19
   lycopene <=> gamma-carotene  (intracellular)
   Genes: FP1447
   KEGG R05341

12. alpha-carotene,NADH:oxygen 3-oxidoreductase (MNXR60434_i), EC 1.14.13.129
   H2O + NAD(+) + zeinoxanthin <=> H(+) + NADH(2-) + alpha-carotene + dioxygen  (intracellular)
   Genes: FP1451
   KEGG R07530

13. carotenoid beta-end group lyase (decyclizing) (MNXR60336_i), EC 5.5.1.-, 5.5.1.19
   delta-carotene <=> alpha-carotene  (intracellular)
   Genes: FP1447
   KEGG R06962

14. Neurosporene, hydrogen-donor:oxygen oxidoreductase (MNXR59719_i), EC 1.3.5.6, 1.3.99.26, 1.3.99.30, 1.3.99.31
   2 H2O + lycopene + an oxidized electron acceptor <=> AH2 + dioxygen + neurosporene  (intracellular)
   Genes: FP1449
   KEGG R04800

15. 15-cis-phytoene:acceptor oxidoreductase (MNXR61213_i), EC 1.3.99.-, 1.3.99.28, 1.3.99.29, 1.3.99.30, 1.3.99.31
   15-cis-phytoene + an oxidized electron acceptor <=> all-trans-phytofluene + AH2  (intracellular)
   Genes: FP1449
   KEGG R09692

16. 15-cis-phytoene:acceptor oxidoreductase (MNXR59715_i), EC 1.3.5.5, 1.3.99.-, 1.3.99.28, 1.3.99.29, 1.3.99.30, 1.3.99.31
   all-trans-zeta-carotene + AH2 <=> all-trans-phytofluene + an oxidized electron acceptor  (intracellular)
   Genes: FP1449
   KEGG R04787

17. zeta-Carotene, hydrogen-donor:oxygen oxidoreductase (MNXR59717_i), EC 1.3.5.6, 1.3.99.26, 1.3.99.28, 1.3.99.30, 1.3.99.31
   2 H2O + an oxidized electron acceptor + neurosporene <=> all-trans-zeta-carotene + AH2 + dioxygen  (intracellular)
   Genes: FP1449
   KEGG R04798

18. carotenoid beta-end group lyase (decyclizing) (MNXR15795_i), EC 5.5.1.-, 5.5.1.19
   neurosporene <=> beta-zeacarotene  (intracellular)
   Genes: FP1447
   KEGG R04801

19. carotenoid beta-end group lyase (decyclizing) (MNXR17616_i), EC 5.5.1.19
   beta-zeacarotene <=> 7,8-Dihydro-beta-carotene  (intracellular)
   Genes: FP1447
   KEGG R07856

20. Geranylgeranyl-diphosphate:geranylgeranyl-diphosphate geranylgeranyltransferase (MNXR57020_i), EC 2.5.1.32, 2.5.1.99
   2 Geranylgeranyl diphosphate <=> diphosphate(3-) + (1R,2R,3R)-prephytoene diphosphate  (intracellular)
   Genes: MetaCyc_GJEP_2532_MONOMER
   KEGG R02065

21. prephytoene diphosphate:geranylgeranyl-diphosphate geranylgeranyltransferase (MNXR15602_i), EC 2.5.1.32
   diphosphate(3-) + 15-cis-phytoene <=> (1R,2R,3R)-prephytoene diphosphate  (intracellular)
   Genes: MetaCyc_GJEP_2532_MONOMER
   KEGG R04218